One subsystem of The Consensus Genome-Scale Metabolic Model of Yeast (vttresearch/Comp2GPR), a genome-scale metabolic model of Saccharomyces cerevisiae S288C: 213 reactions and 37 genes (part 2 of 3).

76. PI 3-P 5-kinase (1-18:1, 2-18:1), vacuolar membrane, EC 2.7.1.150
   H+ + ATP + 1-phosphatidyl-1D-myo-inositol 3-phosphate (1-18:1, 2-18:1) -> ADP + 1-phosphatidyl-1D-myo-inositol 3,5-bisphosphate (1-18:1, 2-18:1)  (vacuolar membrane)
   Genes: FAB1 [YFR019W] and FIG4 [YNL325C] and ATG18 [YFR021W] and VAC7 [YNL054W] and VAC14 [YLR386W]
   Evidence: PMID 22345606
   Note: model.S(1658,1567) curated (PR #222)

77. PI 3,5-P2 phosphatase (1-18:1, 2-18:1), vacuolar membrane, EC 3.1.3.-
   H2O + 1-phosphatidyl-1D-myo-inositol 3,5-bisphosphate (1-18:1, 2-18:1) -> phosphate + 2 H+ + 1-phosphatidyl-1D-myo-inositol 3-phosphate (1-18:1, 2-18:1)  (vacuolar membrane)
   Genes: FAB1 [YFR019W] and ATG18 [YFR021W] and VAC14 [YLR386W] and VAC7 [YNL054W] and FIG4 [YNL325C]
   Evidence: PMID 22345606
   Note: model.S(1658,1897) curated (PR #222)

78. PI 4,5-P2 phospholipase C (1-16:0, 2-16:1), cytoplasm, EC 3.1.4.11
   H2O + 1-phosphatidyl-1D-myo-inositol 4,5-bisphosphate (1-16:0, 2-16:1) -> 6 H+ + diglyceride (1-16:0, 2-16:1) + 1D-myo-inositol 1,4,5-trisphosphate  (cytoplasm)
   Genes: PLC1 [YPL268W]
   Evidence: PMID 17382260
   Note: model.S(601,1756) curated (PR #222)

79. PI 4,5-P2 phospholipase C (1-16:1, 2-16:1), cytoplasm, EC 3.1.4.11
   H2O + 1-phosphatidyl-1D-myo-inositol 4,5-bisphosphate (1-16:1, 2-16:1) -> 6 H+ + 1D-myo-inositol 1,4,5-trisphosphate + diglyceride (1-16:1, 2-16:1)  (cytoplasm)
   Genes: PLC1 [YPL268W]
   Evidence: PMID 17382260
   Note: model.S(601,1757) curated (PR #222)

80. PI 4,5-P2 phospholipase C (1-18:0, 2-16:1), cytoplasm, EC 3.1.4.11
   H2O + 1-phosphatidyl-1D-myo-inositol 4,5-bisphosphate (1-18:0, 2-16:1) -> 6 H+ + 1D-myo-inositol 1,4,5-trisphosphate + diglyceride (1-18:0, 2-16:1)  (cytoplasm)
   Genes: PLC1 [YPL268W]
   Evidence: PMID 17382260
   Note: model.S(601,1758) curated (PR #222)

81. PI 4,5-P2 phospholipase C (1-18:1, 2-16:1), cytoplasm, EC 3.1.4.11
   H2O + 1-phosphatidyl-1D-myo-inositol 4,5-bisphosphate (1-18:1, 2-16:1) -> 6 H+ + 1D-myo-inositol 1,4,5-trisphosphate + diglyceride (1-18:1, 2-16:1)  (cytoplasm)
   Genes: PLC1 [YPL268W]
   Evidence: PMID 17382260
   Note: model.S(601,1759) curated (PR #222)

82. PI 4,5-P2 phospholipase C (1-16:0, 2-18:1), cytoplasm, EC 3.1.4.11
   H2O + 1-phosphatidyl-1D-myo-inositol 4,5-bisphosphate (1-16:0, 2-18:1) -> 6 H+ + 1D-myo-inositol 1,4,5-trisphosphate + diglyceride (1-16:0, 2-18:1)  (cytoplasm)
   Genes: PLC1 [YPL268W]
   Evidence: PMID 17382260
   Note: model.S(601,1760) curated (PR #222)

83. PI 4,5-P2 phospholipase C (1-16:1, 2-18:1), cytoplasm, EC 3.1.4.11
   H2O + 1-phosphatidyl-1D-myo-inositol 4,5-bisphosphate (1-16:1, 2-18:1) -> 6 H+ + 1D-myo-inositol 1,4,5-trisphosphate + diglyceride (1-16:1, 2-18:1)  (cytoplasm)
   Genes: PLC1 [YPL268W]
   Evidence: PMID 17382260
   Note: model.S(601,1761) curated (PR #222)

84. PI 4,5-P2 phospholipase C (1-18:0, 2-18:1), cytoplasm, EC 3.1.4.11
   H2O + 1-phosphatidyl-1D-myo-inositol 4,5-bisphosphate (1-18:0, 2-18:1) -> 6 H+ + 1D-myo-inositol 1,4,5-trisphosphate + diglyceride (1-18:0, 2-18:1)  (cytoplasm)
   Genes: PLC1 [YPL268W]
   Evidence: PMID 17382260
   Note: model.S(601,1762) curated (PR #222)

85. PI 4,5-P2 phospholipase C (1-18:1, 2-18:1), cytoplasm, EC 3.1.4.11
   H2O + 1-phosphatidyl-1D-myo-inositol 4,5-bisphosphate (1-18:1, 2-18:1) -> 6 H+ + 1D-myo-inositol 1,4,5-trisphosphate + diglyceride (1-18:1, 2-18:1)  (cytoplasm)
   Genes: PLC1 [YPL268W]
   Evidence: PMID 17382260
   Note: model.S(601,1763) curated (PR #222)

86. PI 3-P phosphatase (1-16:0, 2-16:1), ER membrane, EC 3.1.3.-
   H2O + 1-phosphatidyl-1D-myo-inositol 3-phosphate (1-16:0, 2-16:1) -> 2 H+ + phosphate + 1-phosphatidyl-1D-myo-inositol (1-16:0, 2-16:1)  (endoplasmic reticulum membrane)
   Genes: LCB1 [YMR296C] and SAC1 [YKL212W] and LCB2 [YDR062W] and ORM1 [YGR038W] and ORM2 [YLR350W] and TSC3 [YBR058C-A]
   Evidence: PMID 22345606
   Note: model.S(1281,1802) curated (PR #222)

87. PI 3-P phosphatase (1-16:1, 2-16:1), ER membrane, EC 3.1.3.-
   H2O + 1-phosphatidyl-1D-myo-inositol 3-phosphate (1-16:1, 2-16:1) -> 2 H+ + phosphate + 1-phosphatidyl-1D-myo-inositol (1-16:1, 2-16:1)  (endoplasmic reticulum membrane)
   Genes: LCB1 [YMR296C] and SAC1 [YKL212W] and LCB2 [YDR062W] and ORM1 [YGR038W] and ORM2 [YLR350W] and TSC3 [YBR058C-A]
   Evidence: PMID 22345606
   Note: model.S(1281,1803) curated (PR #222)

88. PI 3-P phosphatase (1-18:0, 2-16:1), ER membrane, EC 3.1.3.-
   H2O + 1-phosphatidyl-1D-myo-inositol 3-phosphate (1-18:0, 2-16:1) -> 2 H+ + phosphate + 1-phosphatidyl-1D-myo-inositol (1-18:0, 2-16:1)  (endoplasmic reticulum membrane)
   Genes: LCB1 [YMR296C] and SAC1 [YKL212W] and LCB2 [YDR062W] and ORM1 [YGR038W] and ORM2 [YLR350W] and TSC3 [YBR058C-A]
   Evidence: PMID 22345606
   Note: model.S(1281,1804) curated (PR #222)

89. PI 3-P phosphatase (1-18:1, 2-16:1), ER membrane, EC 3.1.3.-
   H2O + 1-phosphatidyl-1D-myo-inositol 3-phosphate (1-18:1, 2-16:1) -> 2 H+ + phosphate + 1-phosphatidyl-1D-myo-inositol (1-18:1, 2-16:1)  (endoplasmic reticulum membrane)
   Genes: LCB1 [YMR296C] and SAC1 [YKL212W] and LCB2 [YDR062W] and ORM1 [YGR038W] and ORM2 [YLR350W] and TSC3 [YBR058C-A]
   Evidence: PMID 22345606
   Note: model.S(1281,1805) curated (PR #222)

90. PI 3-P phosphatase (1-16:0, 2-18:1), ER membrane, EC 3.1.3.-
   H2O + 1-phosphatidyl-1D-myo-inositol 3-phosphate (1-16:0, 2-18:1) -> 2 H+ + phosphate + 1-phosphatidyl-1D-myo-inositol (1-16:0, 2-18:1)  (endoplasmic reticulum membrane)
   Genes: LCB1 [YMR296C] and SAC1 [YKL212W] and LCB2 [YDR062W] and ORM1 [YGR038W] and ORM2 [YLR350W] and TSC3 [YBR058C-A]
   Evidence: PMID 22345606
   Note: model.S(1281,1806) curated (PR #222)

91. PI 3-P phosphatase (1-16:1, 2-18:1), ER membrane, EC 3.1.3.-
   H2O + 1-phosphatidyl-1D-myo-inositol 3-phosphate (1-16:1, 2-18:1) -> 2 H+ + phosphate + 1-phosphatidyl-1D-myo-inositol (1-16:1, 2-18:1)  (endoplasmic reticulum membrane)
   Genes: LCB1 [YMR296C] and SAC1 [YKL212W] and LCB2 [YDR062W] and ORM1 [YGR038W] and ORM2 [YLR350W] and TSC3 [YBR058C-A]
   Evidence: PMID 22345606
   Note: model.S(1281,1807) curated (PR #222)

92. PI 3-P phosphatase (1-18:0, 2-18:1), ER membrane, EC 3.1.3.-
   H2O + 1-phosphatidyl-1D-myo-inositol 3-phosphate (1-18:0, 2-18:1) -> 2 H+ + phosphate + 1-phosphatidyl-1D-myo-inositol (1-18:0, 2-18:1)  (endoplasmic reticulum membrane)
   Genes: LCB1 [YMR296C] and SAC1 [YKL212W] and LCB2 [YDR062W] and ORM1 [YGR038W] and ORM2 [YLR350W] and TSC3 [YBR058C-A]
   Evidence: PMID 22345606
   Note: model.S(1281,1808) curated (PR #222)

93. PI 3-P phosphatase (1-18:1, 2-18:1), ER membrane, EC 3.1.3.-
   H2O + 1-phosphatidyl-1D-myo-inositol 3-phosphate (1-18:1, 2-18:1) -> 2 H+ + phosphate + 1-phosphatidyl-1D-myo-inositol (1-18:1, 2-18:1)  (endoplasmic reticulum membrane)
   Genes: LCB1 [YMR296C] and SAC1 [YKL212W] and LCB2 [YDR062W] and ORM1 [YGR038W] and ORM2 [YLR350W] and TSC3 [YBR058C-A]
   Evidence: PMID 22345606
   Note: model.S(1281,1809) curated (PR #222)

94. PI 3-P phosphatase (1-16:0, 2-16:1), Golgi membrane, EC 3.1.3.-
   H2O + 1-phosphatidyl-1D-myo-inositol 3-phosphate (1-16:0, 2-16:1) -> phosphate + 2 H+ + 1-phosphatidyl-1D-myo-inositol (1-16:0, 2-16:1)  (Golgi membrane)
   Genes: LCB1 [YMR296C] and SAC1 [YKL212W] and LCB2 [YDR062W] and ORM1 [YGR038W] and ORM2 [YLR350W] and TSC3 [YBR058C-A]
   Evidence: PMID 22345606
   Note: model.S(1640,1810) curated (PR #222)

95. phosphatidylinositol 4-kinase (1-16:0, 2-16:1), Golgi membrane, EC 2.7.1.67
   H+ + 1-phosphatidyl-1D-myo-inositol (1-16:0, 2-16:1) + ATP -> ADP + 1-phosphatidyl-1D-myo-inositol 4-phosphate (1-16:0, 2-16:1)  (Golgi membrane)
   Genes: FRQ1 [YDR373W] and PIK1 [YNL267W]
   Evidence: PMID 22345606
   Note: model.S(1640,1520) curated (PR #222)

96. PI 4-P phosphatase (1-16:0, 2-16:1), Golgi membrane, EC 3.1.3.-
   H2O + 1-phosphatidyl-1D-myo-inositol 4-phosphate (1-16:0, 2-16:1) -> phosphate + 2 H+ + 1-phosphatidyl-1D-myo-inositol (1-16:0, 2-16:1)  (Golgi membrane)
   Genes: LCB1 [YMR296C] and SAC1 [YKL212W] and LCB2 [YDR062W] and ORM1 [YGR038W] and ORM2 [YLR350W] and TSC3 [YBR058C-A]
   Evidence: PMID 22345606
   Note: model.S(1640,1842) curated (PR #222)

97. PI 3-P phosphatase (1-16:1, 2-16:1), Golgi membrane, EC 3.1.3.-
   H2O + 1-phosphatidyl-1D-myo-inositol 3-phosphate (1-16:1, 2-16:1) -> phosphate + 2 H+ + 1-phosphatidyl-1D-myo-inositol (1-16:1, 2-16:1)  (Golgi membrane)
   Genes: LCB1 [YMR296C] and SAC1 [YKL212W] and LCB2 [YDR062W] and ORM1 [YGR038W] and ORM2 [YLR350W] and TSC3 [YBR058C-A]
   Evidence: PMID 22345606
   Note: model.S(1640,1811) curated (PR #222)

98. phosphatidylinositol 4-kinase (1-16:1, 2-16:1), Golgi membrane, EC 2.7.1.67
   H+ + ATP + 1-phosphatidyl-1D-myo-inositol (1-16:1, 2-16:1) -> ADP + 1-phosphatidyl-1D-myo-inositol 4-phosphate (1-16:1, 2-16:1)  (Golgi membrane)
   Genes: FRQ1 [YDR373W] and PIK1 [YNL267W]
   Evidence: PMID 22345606
   Note: model.S(1640,1521) curated (PR #222)

99. PI 4-P phosphatase (1-16:1, 2-16:1), Golgi membrane, EC 3.1.3.-
   H2O + 1-phosphatidyl-1D-myo-inositol 4-phosphate (1-16:1, 2-16:1) -> phosphate + 2 H+ + 1-phosphatidyl-1D-myo-inositol (1-16:1, 2-16:1)  (Golgi membrane)
   Genes: LCB1 [YMR296C] and SAC1 [YKL212W] and LCB2 [YDR062W] and ORM1 [YGR038W] and ORM2 [YLR350W] and TSC3 [YBR058C-A]
   Evidence: PMID 22345606
   Note: model.S(1640,1843) curated (PR #222)

100. PI 3-P phosphatase (1-18:0, 2-16:1), Golgi membrane, EC 3.1.3.-
   H2O + 1-phosphatidyl-1D-myo-inositol 3-phosphate (1-18:0, 2-16:1) -> phosphate + 2 H+ + 1-phosphatidyl-1D-myo-inositol (1-18:0, 2-16:1)  (Golgi membrane)
   Genes: LCB1 [YMR296C] and SAC1 [YKL212W] and LCB2 [YDR062W] and ORM1 [YGR038W] and ORM2 [YLR350W] and TSC3 [YBR058C-A]
   Evidence: PMID 22345606
   Note: model.S(1640,1812) curated (PR #222)

101. phosphatidylinositol 4-kinase (1-18:0, 2-16:1), Golgi membrane, EC 2.7.1.67
   H+ + ATP + 1-phosphatidyl-1D-myo-inositol (1-18:0, 2-16:1) -> ADP + 1-phosphatidyl-1D-myo-inositol 4-phosphate (1-18:0, 2-16:1)  (Golgi membrane)
   Genes: FRQ1 [YDR373W] and PIK1 [YNL267W]
   Evidence: PMID 22345606
   Note: model.S(1640,1522) curated (PR #222)

102. PI 4-P phosphatase (1-18:0, 2-16:1), Golgi membrane, EC 3.1.3.-
   H2O + 1-phosphatidyl-1D-myo-inositol 4-phosphate (1-18:0, 2-16:1) -> phosphate + 2 H+ + 1-phosphatidyl-1D-myo-inositol (1-18:0, 2-16:1)  (Golgi membrane)
   Genes: LCB1 [YMR296C] and SAC1 [YKL212W] and LCB2 [YDR062W] and ORM1 [YGR038W] and ORM2 [YLR350W] and TSC3 [YBR058C-A]
   Evidence: PMID 22345606
   Note: model.S(1640,1844) curated (PR #222)

103. PI 3-P phosphatase (1-18:1, 2-16:1), Golgi membrane, EC 3.1.3.-
   H2O + 1-phosphatidyl-1D-myo-inositol 3-phosphate (1-18:1, 2-16:1) -> phosphate + 2 H+ + 1-phosphatidyl-1D-myo-inositol (1-18:1, 2-16:1)  (Golgi membrane)
   Genes: LCB1 [YMR296C] and SAC1 [YKL212W] and LCB2 [YDR062W] and ORM1 [YGR038W] and ORM2 [YLR350W] and TSC3 [YBR058C-A]
   Evidence: PMID 22345606
   Note: model.S(1640,1813) curated (PR #222)

104. phosphatidylinositol 4-kinase (1-18:1, 2-16:1), Golgi membrane, EC 2.7.1.67
   H+ + ATP + 1-phosphatidyl-1D-myo-inositol (1-18:1, 2-16:1) -> ADP + 1-phosphatidyl-1D-myo-inositol 4-phosphate (1-18:1, 2-16:1)  (Golgi membrane)
   Genes: FRQ1 [YDR373W] and PIK1 [YNL267W]
   Evidence: PMID 22345606
   Note: model.S(1640,1523) curated (PR #222)

105. PI 4-P phosphatase (1-18:1, 2-16:1), Golgi membrane, EC 3.1.3.-
   H2O + 1-phosphatidyl-1D-myo-inositol 4-phosphate (1-18:1, 2-16:1) -> phosphate + 2 H+ + 1-phosphatidyl-1D-myo-inositol (1-18:1, 2-16:1)  (Golgi membrane)
   Genes: LCB1 [YMR296C] and SAC1 [YKL212W] and LCB2 [YDR062W] and ORM1 [YGR038W] and ORM2 [YLR350W] and TSC3 [YBR058C-A]
   Evidence: PMID 22345606
   Note: model.S(1640,1845) curated (PR #222)

106. PI 3-P phosphatase (1-16:0, 2-18:1), Golgi membrane, EC 3.1.3.-
   H2O + 1-phosphatidyl-1D-myo-inositol 3-phosphate (1-16:0, 2-18:1) -> phosphate + 2 H+ + 1-phosphatidyl-1D-myo-inositol (1-16:0, 2-18:1)  (Golgi membrane)
   Genes: LCB1 [YMR296C] and SAC1 [YKL212W] and LCB2 [YDR062W] and ORM1 [YGR038W] and ORM2 [YLR350W] and TSC3 [YBR058C-A]
   Evidence: PMID 22345606
   Note: model.S(1640,1814) curated (PR #222)

107. phosphatidylinositol 4-kinase (1-16:0, 2-18:1), Golgi membrane, EC 2.7.1.67
   H+ + ATP + 1-phosphatidyl-1D-myo-inositol (1-16:0, 2-18:1) -> ADP + 1-phosphatidyl-1D-myo-inositol 4-phosphate (1-16:0, 2-18:1)  (Golgi membrane)
   Genes: FRQ1 [YDR373W] and PIK1 [YNL267W]
   Evidence: PMID 22345606
   Note: model.S(1640,1524) curated (PR #222)

108. PI 4-P phosphatase (1-16:0, 2-18:1), Golgi membrane, EC 3.1.3.-
   H2O + 1-phosphatidyl-1D-myo-inositol 4-phosphate (1-16:0, 2-18:1) -> phosphate + 2 H+ + 1-phosphatidyl-1D-myo-inositol (1-16:0, 2-18:1)  (Golgi membrane)
   Genes: LCB1 [YMR296C] and SAC1 [YKL212W] and LCB2 [YDR062W] and ORM1 [YGR038W] and ORM2 [YLR350W] and TSC3 [YBR058C-A]
   Evidence: PMID 22345606
   Note: model.S(1640,1846) curated (PR #222)

109. PI 3-P phosphatase (1-16:1, 2-18:1), Golgi membrane, EC 3.1.3.-
   H2O + 1-phosphatidyl-1D-myo-inositol 3-phosphate (1-16:1, 2-18:1) -> phosphate + 2 H+ + 1-phosphatidyl-1D-myo-inositol (1-16:1, 2-18:1)  (Golgi membrane)
   Genes: LCB1 [YMR296C] and SAC1 [YKL212W] and LCB2 [YDR062W] and ORM1 [YGR038W] and ORM2 [YLR350W] and TSC3 [YBR058C-A]
   Evidence: PMID 22345606
   Note: model.S(1640,1815) curated (PR #222)

110. phosphatidylinositol 4-kinase (1-16:1, 2-18:1), Golgi membrane, EC 2.7.1.67
   H+ + ATP + 1-phosphatidyl-1D-myo-inositol (1-16:1, 2-18:1) -> ADP + 1-phosphatidyl-1D-myo-inositol 4-phosphate (1-16:1, 2-18:1)  (Golgi membrane)
   Genes: FRQ1 [YDR373W] and PIK1 [YNL267W]
   Evidence: PMID 22345606
   Note: model.S(1640,1525) curated (PR #222)

111. PI 4-P phosphatase (1-16:1, 2-18:1), Golgi membrane, EC 3.1.3.-
   H2O + 1-phosphatidyl-1D-myo-inositol 4-phosphate (1-16:1, 2-18:1) -> phosphate + 2 H+ + 1-phosphatidyl-1D-myo-inositol (1-16:1, 2-18:1)  (Golgi membrane)
   Genes: LCB1 [YMR296C] and SAC1 [YKL212W] and LCB2 [YDR062W] and ORM1 [YGR038W] and ORM2 [YLR350W] and TSC3 [YBR058C-A]
   Evidence: PMID 22345606
   Note: model.S(1640,1847) curated (PR #222)

112. PI 3-P phosphatase (1-18:0, 2-18:1), Golgi membrane, EC 3.1.3.-
   H2O + 1-phosphatidyl-1D-myo-inositol 3-phosphate (1-18:0, 2-18:1) -> phosphate + 2 H+ + 1-phosphatidyl-1D-myo-inositol (1-18:0, 2-18:1)  (Golgi membrane)
   Genes: LCB1 [YMR296C] and SAC1 [YKL212W] and LCB2 [YDR062W] and ORM1 [YGR038W] and ORM2 [YLR350W] and TSC3 [YBR058C-A]
   Evidence: PMID 22345606
   Note: model.S(1640,1816) curated (PR #222)

113. phosphatidylinositol 4-kinase (1-18:0, 2-18:1), Golgi membrane, EC 2.7.1.67
   H+ + ATP + 1-phosphatidyl-1D-myo-inositol (1-18:0, 2-18:1) -> ADP + 1-phosphatidyl-1D-myo-inositol 4-phosphate (1-18:0, 2-18:1)  (Golgi membrane)
   Genes: FRQ1 [YDR373W] and PIK1 [YNL267W]
   Evidence: PMID 22345606
   Note: model.S(1640,1526) curated (PR #222)

114. PI 4-P phosphatase (1-18:0, 2-18:1), Golgi membrane, EC 3.1.3.-
   H2O + 1-phosphatidyl-1D-myo-inositol 4-phosphate (1-18:0, 2-18:1) -> phosphate + 2 H+ + 1-phosphatidyl-1D-myo-inositol (1-18:0, 2-18:1)  (Golgi membrane)
   Genes: LCB1 [YMR296C] and SAC1 [YKL212W] and LCB2 [YDR062W] and ORM1 [YGR038W] and ORM2 [YLR350W] and TSC3 [YBR058C-A]
   Evidence: PMID 22345606
   Note: model.S(1640,1848) curated (PR #222)

115. PI 3-P phosphatase (1-18:1, 2-18:1), Golgi membrane, EC 3.1.3.-
   H2O + 1-phosphatidyl-1D-myo-inositol 3-phosphate (1-18:1, 2-18:1) -> phosphate + 2 H+ + 1-phosphatidyl-1D-myo-inositol (1-18:1, 2-18:1)  (Golgi membrane)
   Genes: LCB1 [YMR296C] and SAC1 [YKL212W] and LCB2 [YDR062W] and ORM1 [YGR038W] and ORM2 [YLR350W] and TSC3 [YBR058C-A]
   Evidence: PMID 22345606
   Note: model.S(1640,1817) curated (PR #222)

116. phosphatidylinositol 4-kinase (1-18:1, 2-18:1), Golgi membrane, EC 2.7.1.67
   H+ + ATP + 1-phosphatidyl-1D-myo-inositol (1-18:1, 2-18:1) -> ADP + 1-phosphatidyl-1D-myo-inositol 4-phosphate (1-18:1, 2-18:1)  (Golgi membrane)
   Genes: FRQ1 [YDR373W] and PIK1 [YNL267W]
   Evidence: PMID 22345606
   Note: model.S(1640,1527) curated (PR #222)

117. PI 4-P phosphatase (1-18:1, 2-18:1), Golgi membrane, EC 3.1.3.-
   H2O + 1-phosphatidyl-1D-myo-inositol 4-phosphate (1-18:1, 2-18:1) -> phosphate + 2 H+ + 1-phosphatidyl-1D-myo-inositol (1-18:1, 2-18:1)  (Golgi membrane)
   Genes: LCB1 [YMR296C] and SAC1 [YKL212W] and LCB2 [YDR062W] and ORM1 [YGR038W] and ORM2 [YLR350W] and TSC3 [YBR058C-A]
   Evidence: PMID 22345606
   Note: model.S(1640,1849) curated (PR #222)

118. PI 3,5-P2 phosphatase (1-16:0, 2-16:1), cell envelope, EC 3.1.3.-, 3.1.3.36
   H2O + 1-phosphatidyl-1D-myo-inositol 3,5-bisphosphate (1-16:0, 2-16:1) -> 2 H+ + 1-phosphatidyl-1D-myo-inositol 3-phosphate (1-16:0, 2-16:1) + phosphate  (cell envelope)
   Genes: INP52 [YNL106C] or INP53 [YOR109W]
   Evidence: PMID 22345606
   Note: model.S(600,1850) curated (PR #222)

119. PI 3-P phosphatase (1-16:0, 2-16:1), cell envelope, EC 3.1.3.-, 3.1.3.36
   H2O + 1-phosphatidyl-1D-myo-inositol 3-phosphate (1-16:0, 2-16:1) -> 2 H+ + 1-phosphatidyl-1D-myo-inositol (1-16:0, 2-16:1) + phosphate  (cell envelope)
   Genes: INP52 [YNL106C] or INP53 [YOR109W]
   Evidence: PMID 22345606
   Note: model.S(600,1786) curated (PR #222)

120. phosphatidylinositol 4-kinase (1-16:0, 2-16:1), cell envelope, EC 2.7.1.67
   H+ + ATP + 1-phosphatidyl-1D-myo-inositol (1-16:0, 2-16:1) -> ADP + 1-phosphatidyl-1D-myo-inositol 4-phosphate (1-16:0, 2-16:1)  (cell envelope)
   Genes: (VPS34 [YLR240W] and STT4 [YLR305C] and RAS1 [YOR101W]) or LSB6 [YJL100W]
   Evidence: PMID 22345606
   Note: model.S(600,1504) curated (PR #222)

121. PI 4-P 5-kinase (1-16:0, 2-16:1), cell envelope, EC 2.7.1.68
   H+ + ATP + 1-phosphatidyl-1D-myo-inositol 4-phosphate (1-16:0, 2-16:1) -> ADP + 1-phosphatidyl-1D-myo-inositol 4,5-bisphosphate (1-16:0, 2-16:1)  (cell envelope)
   Genes: MSS4 [YDR208W]
   Evidence: PMID 22345606
   Note: model.S(600,1552) curated (PR #222)

122. PI 4,5-P2 phosphatase (1-16:0, 2-16:1), cell envelope, EC 3.1.3.-, 3.1.3.36
   1-phosphatidyl-1D-myo-inositol 4,5-bisphosphate (1-16:0, 2-16:1) + H2O -> 2 H+ + 1-phosphatidyl-1D-myo-inositol 4-phosphate (1-16:0, 2-16:1) + phosphate  (cell envelope)
   Genes: INP51 [YIL002C] or INP52 [YNL106C] or INP53 [YOR109W]
   Evidence: PMID 22345606
   Note: model.S(600,1866) curated (PR #222)

123. PI 4-P phosphatase (1-16:0, 2-16:1), cell envelope, EC 3.1.3.-, 3.1.3.36
   1-phosphatidyl-1D-myo-inositol 4-phosphate (1-16:0, 2-16:1) + H2O -> 2 H+ + 1-phosphatidyl-1D-myo-inositol (1-16:0, 2-16:1) + phosphate  (cell envelope)
   Genes: INP52 [YNL106C] or INP53 [YOR109W]
   Evidence: PMID 22345606
   Note: model.S(600,1818) curated (PR #222)

124. PI 3,5-P2 phosphatase (1-16:1, 2-16:1), cell envelope, EC 3.1.3.-, 3.1.3.36
   H2O + 1-phosphatidyl-1D-myo-inositol 3,5-bisphosphate (1-16:1, 2-16:1) -> 2 H+ + phosphate + 1-phosphatidyl-1D-myo-inositol 3-phosphate (1-16:1, 2-16:1)  (cell envelope)
   Genes: INP52 [YNL106C] or INP53 [YOR109W]
   Evidence: PMID 22345606
   Note: model.S(600,1851) curated (PR #222)

125. PI 3-P phosphatase (1-16:1, 2-16:1), cell envelope, EC 3.1.3.-, 3.1.3.36
   H2O + 1-phosphatidyl-1D-myo-inositol 3-phosphate (1-16:1, 2-16:1) -> 2 H+ + 1-phosphatidyl-1D-myo-inositol (1-16:1, 2-16:1) + phosphate  (cell envelope)
   Genes: INP52 [YNL106C] or INP53 [YOR109W]
   Evidence: PMID 22345606
   Note: model.S(600,1787) curated (PR #222)

126. phosphatidylinositol 4-kinase (1-16:1, 2-16:1), cell envelope, EC 2.7.1.67
   H+ + ATP + 1-phosphatidyl-1D-myo-inositol (1-16:1, 2-16:1) -> ADP + 1-phosphatidyl-1D-myo-inositol 4-phosphate (1-16:1, 2-16:1)  (cell envelope)
   Genes: (VPS34 [YLR240W] and STT4 [YLR305C] and RAS1 [YOR101W]) or LSB6 [YJL100W]
   Evidence: PMID 22345606
   Note: model.S(600,1505) curated (PR #222)

127. PI 4-P 5-kinase (1-16:1, 2-16:1), cell envelope, EC 2.7.1.68
   H+ + ATP + 1-phosphatidyl-1D-myo-inositol 4-phosphate (1-16:1, 2-16:1) -> ADP + 1-phosphatidyl-1D-myo-inositol 4,5-bisphosphate (1-16:1, 2-16:1)  (cell envelope)
   Genes: MSS4 [YDR208W]
   Evidence: PMID 22345606
   Note: model.S(600,1553) curated (PR #222)

128. PI 4,5-P2 phosphatase (1-16:1, 2-16:1), cell envelope, EC 3.1.3.-, 3.1.3.36
   1-phosphatidyl-1D-myo-inositol 4,5-bisphosphate (1-16:1, 2-16:1) + H2O -> 2 H+ + 1-phosphatidyl-1D-myo-inositol 4-phosphate (1-16:1, 2-16:1) + phosphate  (cell envelope)
   Genes: INP51 [YIL002C] or INP52 [YNL106C] or INP53 [YOR109W]
   Evidence: PMID 22345606
   Note: model.S(600,1867) curated (PR #222)

129. PI 4-P phosphatase (1-16:1, 2-16:1), cell envelope, EC 3.1.3.-, 3.1.3.36
   1-phosphatidyl-1D-myo-inositol 4-phosphate (1-16:1, 2-16:1) + H2O -> 2 H+ + 1-phosphatidyl-1D-myo-inositol (1-16:1, 2-16:1) + phosphate  (cell envelope)
   Genes: INP52 [YNL106C] or INP53 [YOR109W]
   Evidence: PMID 22345606
   Note: model.S(600,1819) curated (PR #222)

130. PI 3,5-P2 phosphatase (1-18:0, 2-16:1), cell envelope, EC 3.1.3.-, 3.1.3.36
   H2O + 1-phosphatidyl-1D-myo-inositol 3,5-bisphosphate (1-18:0, 2-16:1) -> 2 H+ + phosphate + 1-phosphatidyl-1D-myo-inositol 3-phosphate (1-18:0, 2-16:1)  (cell envelope)
   Genes: INP52 [YNL106C] or INP53 [YOR109W]
   Evidence: PMID 22345606
   Note: model.S(600,1852) curated (PR #222)

131. PI 3-P phosphatase (1-18:0, 2-16:1), cell envelope, EC 3.1.3.-, 3.1.3.36
   H2O + 1-phosphatidyl-1D-myo-inositol 3-phosphate (1-18:0, 2-16:1) -> 2 H+ + 1-phosphatidyl-1D-myo-inositol (1-18:0, 2-16:1) + phosphate  (cell envelope)
   Genes: INP52 [YNL106C] or INP53 [YOR109W]
   Evidence: PMID 22345606
   Note: model.S(600,1788) curated (PR #222)

132. phosphatidylinositol 4-kinase (1-18:0, 2-16:1), cell envelope, EC 2.7.1.67
   H+ + ATP + 1-phosphatidyl-1D-myo-inositol (1-18:0, 2-16:1) -> ADP + 1-phosphatidyl-1D-myo-inositol 4-phosphate (1-18:0, 2-16:1)  (cell envelope)
   Genes: (VPS34 [YLR240W] and STT4 [YLR305C] and RAS1 [YOR101W]) or LSB6 [YJL100W]
   Evidence: PMID 22345606
   Note: model.S(600,1506) curated (PR #222)

133. PI 4-P 5-kinase (1-18:0, 2-16:1), cell envelope, EC 2.7.1.68
   H+ + ATP + 1-phosphatidyl-1D-myo-inositol 4-phosphate (1-18:0, 2-16:1) -> ADP + 1-phosphatidyl-1D-myo-inositol 4,5-bisphosphate (1-18:0, 2-16:1)  (cell envelope)
   Genes: MSS4 [YDR208W]
   Evidence: PMID 22345606
   Note: model.S(600,1554) curated (PR #222)

134. PI 4,5-P2 phosphatase (1-18:0, 2-16:1), cell envelope, EC 3.1.3.-, 3.1.3.36
   1-phosphatidyl-1D-myo-inositol 4,5-bisphosphate (1-18:0, 2-16:1) + H2O -> 2 H+ + 1-phosphatidyl-1D-myo-inositol 4-phosphate (1-18:0, 2-16:1) + phosphate  (cell envelope)
   Genes: INP51 [YIL002C] or INP52 [YNL106C] or INP53 [YOR109W]
   Evidence: PMID 22345606
   Note: model.S(600,1868) curated (PR #222)

135. PI 4-P phosphatase (1-18:0, 2-16:1), cell envelope, EC 3.1.3.-, 3.1.3.36
   1-phosphatidyl-1D-myo-inositol 4-phosphate (1-18:0, 2-16:1) + H2O -> 2 H+ + 1-phosphatidyl-1D-myo-inositol (1-18:0, 2-16:1) + phosphate  (cell envelope)
   Genes: INP52 [YNL106C] or INP53 [YOR109W]
   Evidence: PMID 22345606
   Note: model.S(600,1820) curated (PR #222)

136. PI 3,5-P2 phosphatase (1-18:1, 2-16:1), cell envelope, EC 3.1.3.-, 3.1.3.36
   H2O + 1-phosphatidyl-1D-myo-inositol 3,5-bisphosphate (1-18:1, 2-16:1) -> 2 H+ + phosphate + 1-phosphatidyl-1D-myo-inositol 3-phosphate (1-18:1, 2-16:1)  (cell envelope)
   Genes: INP52 [YNL106C] or INP53 [YOR109W]
   Evidence: PMID 22345606
   Note: model.S(600,1853) curated (PR #222)

137. PI 3-P phosphatase (1-18:1, 2-16:1), cell envelope, EC 3.1.3.-, 3.1.3.36
   H2O + 1-phosphatidyl-1D-myo-inositol 3-phosphate (1-18:1, 2-16:1) -> 2 H+ + 1-phosphatidyl-1D-myo-inositol (1-18:1, 2-16:1) + phosphate  (cell envelope)
   Genes: INP52 [YNL106C] or INP53 [YOR109W]
   Evidence: PMID 22345606
   Note: model.S(600,1789) curated (PR #222)

138. phosphatidylinositol 4-kinase (1-18:1, 2-16:1), cell envelope, EC 2.7.1.67
   H+ + ATP + 1-phosphatidyl-1D-myo-inositol (1-18:1, 2-16:1) -> ADP + 1-phosphatidyl-1D-myo-inositol 4-phosphate (1-18:1, 2-16:1)  (cell envelope)
   Genes: (VPS34 [YLR240W] and STT4 [YLR305C] and RAS1 [YOR101W]) or LSB6 [YJL100W]
   Evidence: PMID 22345606
   Note: model.S(600,1507) curated (PR #222)

139. PI 4-P 5-kinase (1-18:1, 2-16:1), cell envelope, EC 2.7.1.68
   H+ + ATP + 1-phosphatidyl-1D-myo-inositol 4-phosphate (1-18:1, 2-16:1) -> ADP + 1-phosphatidyl-1D-myo-inositol 4,5-bisphosphate (1-18:1, 2-16:1)  (cell envelope)
   Genes: MSS4 [YDR208W]
   Evidence: PMID 22345606
   Note: model.S(600,1555) curated (PR #222)

140. PI 4,5-P2 phosphatase (1-18:1, 2-16:1), cell envelope, EC 3.1.3.-, 3.1.3.36
   1-phosphatidyl-1D-myo-inositol 4,5-bisphosphate (1-18:1, 2-16:1) + H2O -> 2 H+ + 1-phosphatidyl-1D-myo-inositol 4-phosphate (1-18:1, 2-16:1) + phosphate  (cell envelope)
   Genes: INP51 [YIL002C] or INP52 [YNL106C] or INP53 [YOR109W]
   Evidence: PMID 22345606
   Note: model.S(600,1869) curated (PR #222)

141. PI 4-P phosphatase (1-18:1, 2-16:1), cell envelope, EC 3.1.3.-, 3.1.3.36
   1-phosphatidyl-1D-myo-inositol 4-phosphate (1-18:1, 2-16:1) + H2O -> 2 H+ + 1-phosphatidyl-1D-myo-inositol (1-18:1, 2-16:1) + phosphate  (cell envelope)
   Genes: INP52 [YNL106C] or INP53 [YOR109W]
   Evidence: PMID 22345606
   Note: model.S(600,1821) curated (PR #222)

142. PI 3,5-P2 phosphatase (1-16:0, 2-18:1), cell envelope, EC 3.1.3.-, 3.1.3.36
   H2O + 1-phosphatidyl-1D-myo-inositol 3,5-bisphosphate (1-16:0, 2-18:1) -> 2 H+ + phosphate + 1-phosphatidyl-1D-myo-inositol 3-phosphate (1-16:0, 2-18:1)  (cell envelope)
   Genes: INP52 [YNL106C] or INP53 [YOR109W]
   Evidence: PMID 22345606
   Note: model.S(600,1854) curated (PR #222)

143. PI 3-P phosphatase (1-16:0, 2-18:1), cell envelope, EC 3.1.3.-, 3.1.3.36
   H2O + 1-phosphatidyl-1D-myo-inositol 3-phosphate (1-16:0, 2-18:1) -> 2 H+ + 1-phosphatidyl-1D-myo-inositol (1-16:0, 2-18:1) + phosphate  (cell envelope)
   Genes: INP52 [YNL106C] or INP53 [YOR109W]
   Evidence: PMID 22345606
   Note: model.S(600,1790) curated (PR #222)

144. phosphatidylinositol 4-kinase (1-16:0, 2-18:1), cell envelope, EC 2.7.1.67
   H+ + ATP + 1-phosphatidyl-1D-myo-inositol (1-16:0, 2-18:1) -> ADP + 1-phosphatidyl-1D-myo-inositol 4-phosphate (1-16:0, 2-18:1)  (cell envelope)
   Genes: (VPS34 [YLR240W] and STT4 [YLR305C] and RAS1 [YOR101W]) or LSB6 [YJL100W]
   Evidence: PMID 22345606
   Note: model.S(600,1508) curated (PR #222)

Subsystem: Inositol phosphate metabolism